Glycerolipid metabolism - Mycoplasmoides gallisepticum NC08_2008.031-4-3P
KEGG pathway mgan00561
Organism: Mycoplasmoides gallisepticum NC08_2008.031-4-3P (Prokaryotes > Bacteria > Mycoplasmatota > Mycoplasmoides)
The steps and any description are KEGG's general ones. This genome's genes are matched to them by orthology.
Class: Metabolism > Lipid metabolism

[Reactions]
  1-Acyl-sn-glycerol 3-phosphate => Phosphatidate. Phosphatidate + CoA <=> 1-Acyl-sn-glycerol 3-phosphate + Acyl-CoA (R02241, EC 2.3.1.51). Catalysed by 1-acyl-sn-glycerol-3-phosphate acyltransferase: plsC (HFMG08NCA_3000).
  Glycerol => sn-Glycerol 3-phosphate. ATP + Glycerol <=> ADP + sn-Glycerol 3-phosphate (R00847, EC 2.7.1.30). Catalysed by glycerol kinase: glpK (HFMG08NCA_0093).
  Acyl phosphate + sn-Glycerol 3-phosphate => 1-Acyl-sn-glycerol 3-phosphate. Acyl phosphate + sn-Glycerol 3-phosphate <=> 1-Acyl-sn-glycerol 3-phosphate + Orthophosphate (R12241, EC 2.3.1.275). Catalysed by acyl phosphate:glycerol-3-phosphate acyltransferase: HFMG08NCA_2879.
  D-Glyceraldehyde <=> D-Glycerate. D-Glyceraldehyde + NAD+ + H2O <=> D-Glycerate + NADH + H+ (R01752, EC 1.2.1.3). Catalysed by aldehyde dehydrogenase (NAD+): HFMG08NCA_5115, HFMG08NCA_5277.
  Acyl-[acyl-carrier protein] => Acyl phosphate. Acyl-[acyl-carrier protein] + Orthophosphate <=> Acyl phosphate + Acyl-carrier protein (R12240, EC 2.3.1.274). Catalysed by phosphate acyltransferase: plsX (HFMG08NCA_3645).
